Cyanoamino acid metabolism in Rhodococcus equi (strain 103S)
Subsystem of Path2Models BMID000000141792, a genome-scale metabolic model of Rhodococcus equi (strain 103S). It holds 9 reactions and 15 genes.
The model assigns no subsystems; reactions are grouped by the KEGG pathway of their KEGG reaction, so a group may be only a fragment of its pathway. Arrows are two-way because the pipeline did not curate directions.

- (6R)-5,10-methylenetetrahydrofolate + H2O + glycine ⇌ L-serine + (6S)-5,6,7,8-tetrahydrofolate in the intracellular. 5,10-Methylenetetrahydrofolate:glycine hydroxymethyltransferase (EC 2.1.2.1), encoded by REQ_13050 or REQ_28390 or MetaCyc_GHKP_1258_MONOMER.
- H2O + linamarin ⇌ beta-D-glucose + 2-hydroxy-2-methylpropanenitrile in the intracellular. RXN-5341.c (EC 3.2.1.21), encoded by REQ_10460 or REQ_26810 or MetaCyc_GHKP_1008_MONOMER or MetaCyc_GHKP_1997_MONOMER or MetaCyc_GHKP_2584_MONOMER.
- beta-D-glucose + (2R)-2-hydroxy-2-methylbutanenitrile ⇌ lotaustralin + H2O in the intracellular. RXN-9674.c (EC 3.2.1.21), encoded by REQ_10460 or REQ_26810 or MetaCyc_GHKP_1008_MONOMER or MetaCyc_GHKP_1997_MONOMER or MetaCyc_GHKP_2584_MONOMER.
- H2O + dhurrin ⇌ beta-D-glucose + (S)-4-hydroxymandelonitrile in the intracellular. RXN-9588.c (EC 3.2.1.-, 3.2.1.21), encoded by REQ_10460 or REQ_26810.
- H2O + (R)-amygdalin ⇌ (R)-prunasin + D-glucopyranose in the intracellular. amygdalin beta-glucosidase (EC 3.2.1.117, 3.2.1.21), encoded by REQ_10460 or REQ_26810.
- H2O + (R)-prunasin ⇌ mandelonitrile + D-glucopyranose in the intracellular. (R)-Prunasin beta-D-glucohydrolase (EC 3.2.1.118, 3.2.1.21), encoded by REQ_10460 or REQ_26810.
- formamide + H2O ⇌ NH4(+) + formate in the intracellular. Formamide amidohydrolase (EC 3.5.1.49), encoded by REQ_16820 or MetaCyc_GHKP_1615_MONOMER.
- H(+) + diphosphate(3-) + AMP + L-asparagine zwitterion ⇌ NH4(+) + ATP + L-aspartate(1-) in the intracellular. L-aspartate:ammonia ligase (AMP-forming) (EC 6.3.1.1, 6.3.5.4), encoded by REQ_04640 or REQ_28300 or MetaCyc_GHKP_443_MONOMER or MetaCyc_GHKP_2727_MONOMER.
- NH4(+) + L-aspartate(1-) ⇌ L-asparagine zwitterion + H2O in the intracellular. L-Asparagine amidohydrolase (EC 3.5.1.1, 3.5.1.38, 3.5.5.4), encoded by REQ_04640 or REQ_28300 or MetaCyc_GHKP_813_MONOMER.